A KEGG organism pathway
Organism: Pseudomonas sp. Os17 (Prokaryotes > Bacteria > other Gammaproteobacteria > Pseudomonas)
The steps and any description are KEGG's general ones. This genome's genes are matched to them by orthology.

Reaction sequence 1
1. Phosphoenolpyruvate + D-Erythrose 4-phosphate => 2-Dehydro-3-deoxy-D-arabino-heptonate 7-phosphate. Phosphoenolpyruvate + D-Erythrose 4-phosphate + H2O <=> 2-Dehydro-3-deoxy-D-arabino-heptonate 7-phosphate + Orthophosphate (R01826, EC 2.5.1.54). Catalysed by 3-deoxy-7-phosphoheptulonate synthase: POS17_3734, POS17_4330, POS17_4348.
2. 2-Dehydro-3-deoxy-D-arabino-heptonate 7-phosphate => 3-Dehydroquinate. 2-Dehydro-3-deoxy-D-arabino-heptonate 7-phosphate <=> 3-Dehydroquinate + Orthophosphate (R03083, EC 4.2.3.4). Catalysed by 3-dehydroquinate synthase: aroB (POS17_0443), POS17_5487.
3. 3-Dehydroquinate <=> 3-Dehydroshikimate. 3-Dehydroquinate <=> 3-Dehydroshikimate + H2O (R03084, EC 4.2.1.10). Catalysed by 3-dehydroquinate dehydratase II: POS17_5341, POS17_0665.
4. 3-Dehydroshikimate <=> Shikimate. Shikimate + NADP+ <=> 3-Dehydroshikimate + NADPH + H+ (R02413, EC 1.1.1.25). Catalysed by shikimate dehydrogenase: aroE (POS17_0031).
5. Shikimate => Shikimate 3-phosphate. ATP + Shikimate <=> ADP + Shikimate 3-phosphate (R02412, EC 2.7.1.71). Catalysed by shikimate kinase: aroK (POS17_0442).
6. Shikimate 3-phosphate <=> 5-O-(1-Carboxyvinyl)-3-phosphoshikimate. Phosphoenolpyruvate + Shikimate 3-phosphate <=> Orthophosphate + 5-O-(1-Carboxyvinyl)-3-phosphoshikimate (R03460, EC 2.5.1.19). Catalysed by cyclohexadieny/prephenate dehydrogenase / 3-phosphoshikimate 1-carboxyvinyltransferase: aroA (POS17_4386).
7. 5-O-(1-Carboxyvinyl)-3-phosphoshikimate => Chorismate. 5-O-(1-Carboxyvinyl)-3-phosphoshikimate <=> Chorismate + Orthophosphate (R01714, EC 4.2.3.5). Catalysed by chorismate synthase: aroC (POS17_4429).

Reaction sequence 2
1. Chorismate => Anthranilate. Chorismate + Ammonia <=> Anthranilate + Pyruvate + H2O (R00985, EC 4.1.3.27). Catalysed by anthranilate synthase component I: POS17_5564; anthranilate synthase component II: POS17_5563. Alternatively: Chorismate + L-Glutamine <=> Anthranilate + Pyruvate + L-Glutamate (R00986, EC 4.1.3.27). Catalysed by anthranilate synthase component I: POS17_5564; anthranilate synthase component II: POS17_5563.
2. Anthranilate <=> N-(5-Phospho-D-ribosyl)anthranilate. N-(5-Phospho-D-ribosyl)anthranilate + Diphosphate <=> Anthranilate + 5-Phospho-alpha-D-ribose 1-diphosphate (R01073, EC 2.4.2.18). Catalysed by anthranilate phosphoribosyltransferase: trpD (POS17_5562).
3. N-(5-Phospho-D-ribosyl)anthranilate <=> 1-(2-Carboxyphenylamino)-1-deoxy-D-ribulose 5-phosphate (R03509, EC 5.3.1.24). Catalysed by phosphoribosylanthranilate isomerase: POS17_2035.
4. 1-(2-Carboxyphenylamino)-1-deoxy-D-ribulose 5-phosphate <=> Indoleglycerol phosphate. 1-(2-Carboxyphenylamino)-1-deoxy-D-ribulose 5-phosphate <=> Indoleglycerol phosphate + CO2 + H2O (R03508, EC 4.1.1.48). Catalysed by indole-3-glycerol phosphate synthase: trpC (POS17_5561).
5. Indoleglycerol phosphate <=> L-Tryptophan. L-Serine + Indoleglycerol phosphate <=> L-Tryptophan + D-Glyceraldehyde 3-phosphate + H2O (R02722, EC 4.2.1.20). Catalysed by tryptophan synthase alpha chain: trpA (POS17_0041); tryptophan synthase beta chain: POS17_0042.

Reaction sequence 3
1. Chorismate <=> Prephenate (R01715, EC 5.4.99.5). Catalysed by chorismate mutase: POS17_0376; chorismate mutase / prephenate dehydratase: POS17_4388.
2. Prephenate => Phenylpyruvate. Prephenate <=> Phenylpyruvate + H2O + CO2 (R01373, EC 4.2.1.51, 4.2.1.91). Catalysed by cyclohexadienyl dehydratase: pheC (POS17_1504); chorismate mutase / prephenate dehydratase: POS17_4388.
3. Phenylpyruvate <=> L-Phenylalanine. L-Phenylalanine + 2-Oxoglutarate <=> Phenylpyruvate + L-Glutamate (R00694, EC 2.6.1.1, 2.6.1.57, 2.6.1.9). Catalysed by aspartate aminotransferase: POS17_2083; aspartate aminotransferase: POS17_1629; histidinol-phosphate aminotransferase: POS17_0936, hisC_2 (POS17_4387); aromatic-amino-acid transaminase: POS17_2015.

Reaction sequence 4
1. Chorismate <=> Prephenate. Reaction R01715 (POS17_0376, POS17_4388), as in step 1 of reaction sequence 3.
2. Prephenate => L-Arogenate. Oxaloacetate + L-Arogenate <=> L-Aspartate + Prephenate (R01731, EC 2.6.1.57). Catalysed by aromatic-amino-acid transaminase: POS17_2015.
3. L-Arogenate => L-Tyrosine. L-Arogenate + NAD+ <=> L-Tyrosine + CO2 + NADH + H+ (R00732, EC 1.3.1.43). Catalysed by cyclohexadieny/prephenate dehydrogenase / 3-phosphoshikimate 1-carboxyvinyltransferase: aroA.

Reaction sequence 5
1. Chorismate <=> Prephenate. Reaction R01715 (POS17_0376, POS17_4388), as in step 1 of reaction sequence 3.
2. Prephenate <=> 3-(4-Hydroxyphenyl)pyruvate. Prephenate + NAD+ <=> 3-(4-Hydroxyphenyl)pyruvate + CO2 + NADH + H+ (R01728, EC 1.3.1.12). Catalysed by cyclohexadieny/prephenate dehydrogenase / 3-phosphoshikimate 1-carboxyvinyltransferase: aroA.
3. 3-(4-Hydroxyphenyl)pyruvate <=> L-Tyrosine. L-Tyrosine + 2-Oxoglutarate <=> 3-(4-Hydroxyphenyl)pyruvate + L-Glutamate (R00734, EC 2.6.1.1, 2.6.1.57, 2.6.1.9). Catalysed by aspartate aminotransferase: POS17_2083; aspartate aminotransferase: POS17_1629; histidinol-phosphate aminotransferase: POS17_0936, hisC_2; aromatic-amino-acid transaminase: POS17_2015.

Further reactions
L-Arogenate => L-Phenylalanine. L-Arogenate <=> L-Phenylalanine + H2O + CO2 (R00691, EC 4.2.1.51, 4.2.1.91). Catalysed by cyclohexadienyl dehydratase: pheC; chorismate mutase / prephenate dehydratase: POS17_4388.
3-Dehydroshikimate => 3,4-Dihydroxybenzoate. 3-Dehydroshikimate <=> 3,4-Dihydroxybenzoate + H2O (R01627, EC 4.2.1.118). Catalysed by 3-dehydroshikimate dehydratase: POS17_5345.
Shikimate <=> 3-Dehydroshikimate. Shikimate + PQQ <=> 3-Dehydroshikimate + PQQH2 (R02415, EC 1.1.5.8). Catalysed by quinate dehydrogenase (quinone): POS17_5600.
Shikimate <=> 3-Dehydroshikimate. Shikimate + NAD+ <=> 3-Dehydroshikimate + NADH + H+ (R06847, EC 1.1.1.24). Catalysed by quinate/shikimate dehydrogenase (NAD+): POS17_5342.
Indoleglycerol phosphate <=> Indole. Indoleglycerol phosphate <=> Indole + D-Glyceraldehyde 3-phosphate (R02340, EC 4.2.1.20). Catalysed by tryptophan synthase alpha chain: trpA; tryptophan synthase beta chain: POS17_0042.
Indole => L-Tryptophan. L-Serine + Indole <=> L-Tryptophan + H2O (R00674, EC 4.2.1.20). Catalysed by tryptophan synthase alpha chain: trpA; tryptophan synthase beta chain: POS17_0042.
L-Phenylalanine => L-Tyrosine. Tetrahydrobiopterin + L-Phenylalanine + Oxygen <=> Dihydrobiopterin + L-Tyrosine + H2O (R01795, EC 1.14.16.1). Catalysed by phenylalanine-4-hydroxylase: phhA (POS17_1631).
Quinate <=> 3-Dehydroquinate. Quinate + NAD+ <=> 3-Dehydroquinate + NADH + H+ (R01872, EC 1.1.1.24). Catalysed by quinate/shikimate dehydrogenase (NAD+): POS17_5342.
Quinate <=> 3-Dehydroquinate. Quinate + PQQ <=> PQQH2 + 3-Dehydroquinate (R01873, EC 1.1.5.8). Catalysed by quinate dehydrogenase (quinone): POS17_5600.

Name of this pathway: Phenylalanine, tyrosine and tryptophan biosynthesis - Pseudomonas sp. Os17
KEGG pathway psos00400
Class: Metabolism > Amino acid metabolism

Modules complete in this genome
Shikimate pathway, phosphoenolpyruvate + erythrose-4P => chorismate (M00022)
Tryptophan biosynthesis, chorismate => tryptophan (M00023)
Phenylalanine biosynthesis, chorismate => phenylpyruvate => phenylalanine (M00024)
Tyrosine biosynthesis, chorismate => arogenate => tyrosine (M00040)
